One subsystem of SRR22360841_bin.2 (ParkinsonLab/Chicken_microbiome), a genome-scale metabolic model of an organism or community that the file does not name: 18 reactions and 1 gene.

1. Tryptamine:oxygen oxidoreductase(deaminating)(flavin-containing), EC 1.4.3.21, 1.4.3.4, 1.4.3.9
   H2O + O2 + Tryptamine => NH3 + H2O2 + Indoleacetaldehyde  (cytosol)
   Genes: k141_315_253_1329

2. Tyramine:oxygen oxidoreductase(deaminating)(flavin-containing), EC 1.4.3.21, 1.4.3.4, 1.4.3.9
   H2O + O2 + Tyramine => NH3 + H2O2 + 4-Hydroxyphenylacetaldehyde  (cytosol)
   Genes: k141_315_253_1329

3. Aminoacetone:oxygen oxidoreductase(deaminating)(flavin-containing), EC 1.4.3.21, 1.4.3.4, 1.4.3.9
   H2O + O2 + Aminoacetone => NH3 + H2O2 + 2-Oxopropanal  (cytosol)
   Genes: k141_315_253_1329

4. 4-[(1R)-2-Amino-1-hydroxyethyl]-1,2-benzenediol:oxygen oxidoreductase(deaminating)(flavin-containing), EC 1.4.3.21, 1.4.3.4, 1.4.3.9
   H2O + O2 + Arterenol => NH3 + H2O2 + 3,4-Dihydroxymandelaldehyde  (cytosol)
   Genes: k141_315_253_1329

5. Phenethylamine:oxygen oxidoreductase (deaminating), EC 1.4.3.21, 1.4.3.4, 1.4.3.9
   H2O + O2 + Phenethylamine => NH3 + H2O2 + alpha-Tolualdehyde  (cytosol)
   Genes: k141_315_253_1329

6. 5-Hydroxytryptamine:oxygen oxidoreductase(deaminating)(flavin-containing), EC 1.4.3.21, 1.4.3.4, 1.4.3.9
   H2O + O2 + Serotonin => NH3 + H2O2 + 5-Hydroxyindoleacetaldehyde  (cytosol)
   Genes: k141_315_253_1329

7. 4-[(1R)-1-Hydroxy-2-(methylamino)ethyl]-1,2-benzenediol:oxygen oxidoreductase(deaminating)(flavin-containing), EC 1.4.3.21, 1.4.3.4, 1.4.3.9
   H2O + O2 + L-Adrenaline => H2O2 + 3,4-Dihydroxymandelaldehyde + Methanamine  (cytosol)
   Genes: k141_315_253_1329

8. N-Acetylputrescine:oxygen oxidoreductase(deaminating)(flavin-containing), EC 1.4.3.21, 1.4.3.4, 1.4.3.9
   H2O + O2 + N-Acetylputrescine => NH3 + H2O2 + N4-Acetylaminobutanal  (cytosol)
   Genes: k141_315_253_1329

9. 4-(2-Aminoethyl)-1,2-benzenediol:oxygen oxidoreductase(deaminating)(flavin-containing), EC 1.4.3.21, 1.4.3.4, 1.4.3.9
   H2O + O2 + Dopamine => NH3 + H2O2 + Protocatechuatealdehyde  (cytosol)
   Genes: k141_315_253_1329

10. N-Methylhistamine:oxygen oxidoreductase (deaminating) (copper-containing), EC 1.4.3.21, 1.4.3.4, 1.4.3.9
   H2O + O2 + 3-Methylhistamine => NH3 + H2O2 + Methylimidazoleacetaldehyde  (cytosol)
   Genes: k141_315_253_1329

11. 3-Methoxytyramine:oxygen oxidoreductase (deaminating) (copper-containing), EC 1.4.3.21, 1.4.3.4, 1.4.3.9
   H2O + O2 + 3-Methoxytyramine => NH3 + H2O2 + 3-Methoxy-4-hydroxyphenylacetaldehyde  (cytosol)
   Genes: k141_315_253_1329

12. L-Normetanephrine:oxygen oxidoreductase (deaminating) (copper-containing), EC 1.4.3.21, 1.4.3.4, 1.4.3.9
   H2O + O2 + L-Normetanephrine => NH3 + H2O2 + 3-Methoxy-4-hydroxyphenylglycolaldehyde  (cytosol)
   Genes: k141_315_253_1329

13. L-Metanephrine:oxygen oxidoreductase (deaminating) (flavin-containing), EC 1.4.3.21, 1.4.3.4, 1.4.3.9
   H2O + O2 + L-Metanephrine => H2O2 + Methanamine + 3-Methoxy-4-hydroxyphenylglycolaldehyde  (cytosol)
   Genes: k141_315_253_1329

14. 3-Hydroxykynurenamine:oxygen oxidoreductase(deaminating)(flavin-containing), EC 1.4.3.21, 1.4.3.4, 1.4.3.9
   O2 + 3-Hydroxykynurenamine => NH3 + H2O2 + Quinoline-4,8-diol  (cytosol)
   Genes: k141_315_253_1329

15. 5-Hydroxykynurenamine:oxygen oxidoreductase(deaminating)(flavin-containing), EC 1.4.3.21, 1.4.3.4, 1.4.3.9
   O2 + 5-Hydroxykynurenamine => NH3 + H2O2 + Quinoline-4,6-diol  (cytosol)
   Genes: k141_315_253_1329

16. didemethylcitalopram:oxygen oxidoreductase(deaminating)(flavin-containing), EC 1.4.3.21, 1.4.3.4, 1.4.3.9
   H2O + O2 + Didemethylcitalopram => NH3 + H2O2 + Citalopram aldehyde  (cytosol)
   Genes: k141_315_253_1329

17. Citalopram:oxygen oxidoreductase(deaminating)(flavin-containing), EC 1.4.3.21, 1.4.3.4, 1.4.3.9
   H2O + O2 + Citalopram => H2O2 + Citalopram aldehyde + (CH3)2NH  (cytosol)
   Genes: k141_315_253_1329

18. Demethylcitalopram:oxygen oxidoreductase(deaminating)(flavin-containing), EC 1.4.3.21, 1.4.3.4, 1.4.3.9
   H2O + O2 + Demethylcitalopram => H2O2 + Methanamine + Citalopram aldehyde  (cytosol)
   Genes: k141_315_253_1329

Subsystem: phenylethylamine degradation I